One subsystem of 1290427.3 (emmamglass/Bacterial_Pathogens_GENRE_Database), a genome-scale metabolic model of Rickettsia prowazekii str. NMRC Madrid E: 29 reactions and 38 genes.
The model file names no subsystems; reactions are grouped by the subsystem or pathway that their identifiers have in BiGG, VMH, KEGG or MetaCyc, so a group may be only a fragment of its pathway.
Identifiers like kbs:EPA93_43445 are KEGG genes, often of other species, which seem to stand in for this genome's matching genes.

reaction | equation | compartment | EC | gene rule | PMID
Deoxycytidine Triphosphate:Dna Deoxynucleotidyltransferase (Dna-Directed) | PPi → dCTP | cytosol | 2.7.7.7 | kbs:EPA93_43445 or gmo:NCTC11323_00937 or rpr:RP865 or mesp:C1M53_11155 or rpr:RP776 or sul:SYO3AOP1_0601 or rpr:RP732 or rpr:RP419 or rpl:H375_4340 or rpr:RP778 or rpo:MA1_00830 or mic:Mic7113_6438 or rpl:H375_6420 | -
Dctp Deaminase | H2O + H+ + dCTP ⇌ NH3 + dUTP | cytosol | 3.5.4.13 | rpr:RP069 | -
Dutp Pyrophosphatase | dUTP + H2O → dUMP + PPi + 2 H+ | cytosol | 3.6.1.19, 3.6.1.23 | rpn:H374_6740 or cst:CLOST_0588 | -
5,10-Methylenetetrahydrofolate,Nadph:Dump C-Methyltransferase | 5-10-Methylenetetrahydrofolate + FADH2 + dUMP ⇌ FAD + dTMP + Tetrahydrofolate | cytosol | 2.1.1.148 | rpr:RP301 | -
Thymidylate Kinase | ATP + H+ + dTMP ⇌ dTDP + ADP | cytosol | 2.7.4.12, 2.7.4.13, 2.7.4.9 | rpr:RP684 | -
Dtdp Phosphotransferase | ATP + dTDP ⇌ ADP + TTP | cytosol | 2.7.4.6 | rpr:RP055 | -
ATP:dUMP phosphotransferase | ATP + H+ + dUMP ⇌ ADP + dUDP | cytosol | 2.7.4.4, 2.7.4.9 | rpr:RP684 | -
2'-Deoxyuridine 5'-diphosphate:oxidized-thioredoxin | UDP + trdrd ⇌ dUDP + H2O + trdox | cytosol | 1.17.4.1 | rpr:RP512 or rpn:H374_5530 or rpn:H374_5520 | -
Dudp Phosphotransferase | ATP + dUDP ⇌ ADP + dUTP | cytosol | 2.7.4.6 | rpr:RP055 | -
Thioredoxin Reductase (Nadph) | trdox + NADPH + H+ ⇌ trdrd + NADP | cytosol | 1.6.4.5, 1.8.1.9 | rpr:RP445 or msal:DSM43276_02439 or rpr:RP514 or ipo:Ilyop_2474 or sali:L593_11230 | -
2'-Deoxycytidine diphosphate:oxidized-thioredoxin 2'-oxidoreductase | CDP + trdrd ⇌ dCDP + H2O + trdox | cytosol | 1.17.4.1 | rpr:RP512 or rpn:H374_5530 or rpn:H374_5520 | -
Cytidylate Kinase | dCMP + ATP + H+ ⇌ ADP + dCDP | cytosol | 2.7.4.14, 2.7.4.25 | rpr:RP522 | -
Dcdp Phosphotransferase | ATP + dCDP ⇌ ADP + dCTP | cytosol | 2.7.4.6 | rpr:RP055 | -
Deoxythymidine Triphosphate:Dna Deoxynucleotidyltransferase (Dna-Directed) | PPi → TTP | cytosol | 2.7.7.7 | kbs:EPA93_43445 or gmo:NCTC11323_00937 or rpr:RP865 or mesp:C1M53_11155 or rpr:RP776 or sul:SYO3AOP1_0601 or rpr:RP732 or rpr:RP419 or rpl:H375_4340 or rpr:RP778 or rpo:MA1_00830 or mic:Mic7113_6438 or rpl:H375_6420 | -
UTP:RNA uridylyltransferase | PPi → UTP | cytosol | 2.7.7.48, 2.7.7.52, 2.7.7.6 | rpr:RP578 or rpr:RP141 or rpr:RP140 or rpr:RP635 | -
CTP aminohydrolase | H2O + CTP + H+ ⇌ UTP + NH3 | cytosol | 3.5.4.13 | rpr:RP069 | -
CTP synthase | H2O + ATP + L-Glutamine + UTP → ADP + Phosphate + L-Glutamate + CTP + 2 H+ | cytosol | 6.3.4.2 | rpn:H374_6950 or hhm:BN341_18130 | -
ATP:CDP phosphotransferase | ATP + CDP ⇌ ADP + CTP | cytosol | 2.7.4.6 | rpr:RP055 | -
Utp:Ammonia Ligase (Adp-Forming) | ATP + NH3 + UTP → ADP + Phosphate + CTP + 2 H+ | cytosol | 6.3.4.2 | rpn:H374_6950 or hhm:BN341_18130 | -
ATP:UDP phosphotransferase | ATP + UDP ⇌ ADP + UTP | cytosol | 2.7.4.6 | rpr:RP055 | -
Ctp:Rna Cytidylyltransferase (Dna-Directed) | PPi → CTP | cytosol | 2.7.7.48, 2.7.7.6 | rpr:RP578 or rpr:RP141 or rpr:RP140 or rpr:RP635 | -
Polyribonucleotide:Phosphate Uridylyltransferase | Phosphate → UDP | cytosol | 2.7.7.8 | rpn:H374_5640 | -
Polyribonucleotide:Phosphate Cytidylyltransferase | Phosphate → CDP | cytosol | 2.7.7.8 | rpn:H374_5640 | -
Cytidylate Kinase | ATP + CMP + H+ ⇌ ADP + CDP | cytosol | 2.7.4.14, 2.7.4.25 | rpr:RP522 | -
5,6-Dihydrouracil:NAD+ oxidoreductase | Hydrouracil + NAD ⇌ Uracil + NADH + H+ | cytosol | 1.3.1.1 | cpor:BED41_04860 | -
5,6-Dihydrothymine:NAD+ oxidoreductase | Dihydrothymine + NAD ⇌ Thymine + NADH + H+ | cytosol | 1.3.1.1 | cpor:BED41_04860 | -
Ump Kinase | ATP + H+ + UMP ⇌ ADP + UDP | cytosol | 2.7.4.14, 2.7.4.22, 2.7.4.4 | rpr:RP522 or rpl:H375_4720 | -
CARBPSYN-RXN | H2O + 2 ATP + L-Glutamine + H2CO3 → Carbamoylphosphate + 2 ADP + Phosphate + L-Glutamate + 2 H+ | cytosol | 6.3.5.5 | haxi:HAALTHF_04080n | -
Atp:2'-Deoxy-5-Hydroxymethylcytidine-5'-Diphosphate Phosphotransferase | 2'-Deoxy-5-hydroxymethylcytidine-5'-diphosphate + ATP ⇌ 2'-Deoxy-5-hydroxymethylcytidine-5'-triphosphate + ADP | cytosol | 2.7.4.6 | rpr:RP055 | -

Genes: rpn:H374_6740, cst:CLOST_0588, kbs:EPA93_43445, gmo:NCTC11323_00937, rpr:RP865, mesp:C1M53_11155, rpr:RP776, sul:SYO3AOP1_0601, rpr:RP732, rpr:RP419, rpl:H375_4340, rpr:RP778, rpo:MA1_00830, mic:Mic7113_6438, rpl:H375_6420, rpr:RP069, rpr:RP578, rpr:RP141, rpr:RP140, rpr:RP635, rpn:H374_5640, rpr:RP445, msal:DSM43276_02439, rpr:RP514, ipo:Ilyop_2474, sali:L593_11230, rpn:H374_6950, hhm:BN341_18130, rpr:RP512, rpn:H374_5530, rpn:H374_5520, cpor:BED41_04860, rpr:RP301, rpr:RP684, rpr:RP522, rpl:H375_4720, haxi:HAALTHF_04080n, rpr:RP055

Subsystem: Pyrimidine metabolism